Phenylalanine metabolism in Gardnerella pickettii JCP8017B
Subsystem of 1261063.4 (emmamglass/bacterialvaginosis_interactions), a genome-scale metabolic model of Gardnerella pickettii JCP8017B. It holds 7 reactions and 8 genes.
The model file names no subsystems; reactions are grouped by the subsystem or pathway that their identifiers have in BiGG, VMH, KEGG or MetaCyc, so a group may be only a fragment of its pathway.
Gene identifiers with a prefix, such as gvg:HMPREF0421_21299, appear to be sequence matches in KEGG and can belong to other species.

1. Phenylalanine Transaminase, EC 2.6.1.1, 2.6.1.5, 2.6.1.57
   Phenylpyruvate + L-Glutamate ⇌ L-Phenylalanine + 2-Oxoglutarate  (cytosol)
   Genes: gvg:HMPREF0421_21299

2. Phenylpyruvate keto-enol-isomerase, EC 5.3.2.1
   Phenylpyruvate ⇌ enol-Phenylpyruvate  (cytosol)
   Genes: nop:Nos7524_1812

3. 2-phenylacetamide amidohydrolase, EC 3.5.1.4
   2-Phenylacetamide + H2O + H+ ⇌ PACT + NH3  (cytosol)
   Genes: vei:Veis_0353 or lagg:B0E33_10030

4. Phenylacetate-Coa Ligase, EC 6.2.1.30
   ATP + CoA + PACT → Phenylacetyl-CoA + PPi + AMP + 2 H+  (cytosol)
   Genes: dba:Dbac_1405 or dwd:DSCW_47150

5. Phenylacetaldehyde:NAD+ oxidoreductase, EC 1.2.1.39, 1.2.1.5
   H2O + NAD + alpha-Tolualdehyde ⇌ NADH + H+ + PACT  (cytosol)

6. Acetaldehyde Dehydrogenase (Acetylating), EC 1.2.1.10
   Acetaldehyde + NAD + CoA ⇌ NADH + Acetyl-CoA + H+  (cytosol)
   Genes: gvh:HMPREF9231_0240

7. N-Benzoylglycine amidohydrolase, EC 3.5.1.32
   Hippurate + H2O ⇌ Glycine + Benzoate  (cytosol)
   Genes: bpsl:WS57_11065

Genes: gvg:HMPREF0421_21299, nop:Nos7524_1812, vei:Veis_0353, lagg:B0E33_10030, dba:Dbac_1405, dwd:DSCW_47150, gvh:HMPREF9231_0240, bpsl:WS57_11065